YL45 (AGStecher/OMM12-Resource): felinine and 3-methyl-3-sulfanylbutan-1-ol biosynthesis
Organism: Turicimonas muris
7 reactions and 1 gene.

1. L-Cysteine hydrogen-sulfide-lyase (deaminating; pyruvate-forming) (rxn00566_c0), EC 4.4.1.13, 4.4.1.6, 4.4.1.8
   H2O + L-Cysteine => H+ + Pyruvate + NH3 + H2S  (cytosol)
   Genes: QQQ95753_1
   KEGG R00782; MetaNetX MNXR96994

2. L-Cystine L-Cysteine-lyase (deaminating) (rxn01735_c0), EC 4.4.1.13, 4.4.1.6, 4.4.1.8
   H2O + L-Cystine <=> Pyruvate + NH3 + Thiocysteine  (cytosol)
   Genes: QQQ95753_1
   KEGG R02408; MetaNetX MNXR96943

3. Cystathionine L-homocysteine-lyase (deaminating) (rxn00950_c0), EC 4.4.1.13, 4.4.1.6, 4.4.1.8
   H2O + Cystathionine => Pyruvate + NH3 + Homocysteine  (cytosol)
   Genes: QQQ95753_1

4. Selenocystathionine L-homocysteine-lyase (deaminating) (rxn03379_c0), EC 4.4.1.13, 4.4.1.6, 4.4.1.8
   H2O + Selenocystathionine => Pyruvate + NH3 + Selenohomocysteine  (cytosol)
   Genes: QQQ95753_1
   KEGG R04941; MetaNetX MNXR104316

5. S-Alkyl-L-cysteine alkylthiol-lyase (deaminating) (rxn06282_c0), EC 4.4.1.13, 4.4.1.6, 4.4.1.8
   H2O + H+ + S-Alkyl-L-cysteine => Pyruvate + NH3 + Alkyl thiol  (cytosol)
   Genes: QQQ95753_1
   KEGG R02953; MetaNetX MNXR107849

6. RS-CH2-CH(NH3+)COO- thiol-lyase (deaminating) (rxn06404_c0), EC 4.4.1.13, 4.4.1.6, 4.4.1.8
   H2O + H+ + S-Aryl-L-cysteine => Pyruvate + NH3 + RSH  (cytosol)
   Genes: QQQ95753_1
   KEGG R03528; MetaNetX MNXR108231

7. L-cystathionine L-homocysteine-lyase (deaminating; pyruvate-forming) (rxn15166_c0), EC 4.4.1.13, 4.4.1.6, 4.4.1.8
   H2O + (2R)-2-azaniumyl-4-{[(2R)-2-azaniumyl-2-carboxylatoethyl]sulfanyl}butanoate => Pyruvate + NH3 + Homocysteine  (cytosol)
   Genes: QQQ95753_1